AGORA2 Helicobacter pylori G27: Terpenoid backbone biosynthesis
Organism: Helicobacter pylori G27
14 reactions and 9 genes.
Reactions are grouped by the subsystem they have in other AGORA2 strains.

- Glyceraldehyde 3-phosphate + H+ + Pyruvate => CO2 + 1-deoxy-D-xylulose 5-phosphate in the cytoplasm. 1-deoxy-D-xylulose 5-phosphate synthase (EC 4.1.3.37), encoded by 563041.6.366.peg. MetaNetX MNXR55306.
- 1-deoxy-D-xylulose 5-phosphate + H+ + NADPH <=> 2-C-methyl-D-erythritol 4-phosphate + NADP+ in the cytoplasm. 1-deoxy-D-xylulose reductoisomerase, reversible (EC 1.1.1.267), encoded by HPG27_RS01090 or WP_000260772.1. MetaNetX MNXR1818.
- 2-C-methyl-D-erythritol 4-phosphate + CTP + H+ => 4-(cytidine 5-diphospho)-2-C-methyl-D-erythritol + Diphosphate in the cytoplasm. 2-C-methyl-D-erythritol 4-phosphate cytidylyltransferase (EC 2.7.7.60), encoded by HPG27_RS02150. MetaNetX MNXR69431.
- 4-(cytidine 5-diphospho)-2-C-methyl-D-erythritol + ATP => 2-phospho-4-(cytidine 5-diphospho)-2-C-methyl-D-erythritol + ADP + H+ in the cytoplasm. 4-(cytidine 5-diphospho)-2-C-methyl-D-erythritol kinase (EC 2.7.1.148), encoded by HPG27_RS07150. MetaNetX MNXR1102.
- 2-phospho-4-(cytidine 5-diphospho)-2-C-methyl-D-erythritol => 2-C-methyl-D-erythritol 2,4-cyclodiphosphate + CMP in the cytoplasm. 2-C-methyl-D-erythritol 2,4-cyclodiphosphate synthase (EC 4.6.1.12), encoded by HPG27_RS02150. MetaNetX MNXR3474.
- 2-C-methyl-D-erythritol 2,4-cyclodiphosphate + NADH => 1-hydroxy-2-methyl-2-(E)-butenyl 4-diphosphate + H2O + NAD+ in the cytoplasm. 2C-methyl-D-erythritol 2,4 cyclodiphosphate dehydratase (EC 1.17.7.1), encoded by HPG27_RS03045. MetaNetX MNXR55700.
- 1-hydroxy-2-methyl-2-(E)-butenyl 4-diphosphate + H+ + NADH => Dimethylallyl diphosphate + H2O + NAD+ in the cytoplasm. 1-hydroxy-2-methyl-2-(E)-butenyl 4-diphosphate reductase (dmpp) (EC 1.17.1.2), encoded by OW489_RS07740 or HPG27_RS05210. MetaNetX MNXR68731.
- 1-hydroxy-2-methyl-2-(E)-butenyl 4-diphosphate + H+ + NADPH <=> Dimethylallyl diphosphate + H2O + NADP+ in the cytoplasm. 4-hydroxy-3-methylbut-2-enyl diphosphate reductase (NADP), reversible (EC 1.17.1.2), encoded by OW489_RS07740 or HPG27_RS05210. MetaNetX MNXR71767.
- Dimethylallyl diphosphate + Leachianone G <=> Diphosphate + Sophoraflavanone G in the cytoplasm. dimethylallyl-diphosphate:leachianone-G 2-dimethylallyltransferase, encoded by HPG27_RS07000.
- 1-hydroxy-2-methyl-2-(E)-butenyl 4-diphosphate + H+ + NADH => H2O + Isopentenyl diphosphate + NAD+ in the cytoplasm. 1-hydroxy-2-methyl-2-(E)-butenyl 4-diphosphate reductase (ipdp) (EC 1.17.1.2), encoded by HPG27_RS05210 or OW489_RS07740. MetaNetX MNXR55660.
- all-trans-Heptaprenyl diphosphate + Isopentenyl diphosphate => all-trans-Octaprenyl diphosphate + Diphosphate in the cytoplasm. all-trans-Heptaprenyltransferase (EC 2.5.1.90), no gene assigned. MetaNetX MNXR74518.
- all-trans-Hexaprenyl diphosphate + Isopentenyl diphosphate => all-trans-Heptaprenyl diphosphate + Diphosphate in the cytoplasm. trans-hexaprenyltranstransferase (EC 2.5.1.30), no gene assigned. MetaNetX MNXR69238.
- Farnesyl diphosphate + 3 Isopentenyl diphosphate => all-trans-Hexaprenyl diphosphate + 3 Diphosphate in the cytoplasm. Hexaprenyl-pyrophosphate-synthase (EC 2.5.1.83), no gene assigned. MetaNetX MNXR57406.
- 1-hydroxy-2-methyl-2-(E)-butenyl 4-diphosphate + H+ + NADPH => H2O + Isopentenyl diphosphate + NADP+ in the cytoplasm. isopentenyl-diphosphateNAD(P)+ oxidoreductase (EC 1.17.1.2), encoded by OW489_RS07740 or HPG27_RS05210. MetaNetX MNXR57060.

Genes: HPG27_RS07150, OW489_RS07740, HPG27_RS05210, HPG27_RS01090, WP_000260772.1, 563041.6.366.peg, HPG27_RS07000, HPG27_RS03045, HPG27_RS02150